One subsystem of allOutput (diCenzo-GC/S_meliloti_pSymA_swapping), a genome-scale metabolic model of an organism or community that the file does not name: 3 reactions and 3 genes.
The model file names no subsystems; reactions are grouped by the subsystem or pathway that their identifiers have in BiGG, VMH, KEGG or MetaCyc, so a group may be only a fragment of its pathway.

reaction | equation | compartment | EC | gene rule | PMID
L-Glutamate racemase | L-Glutamate <=> D-Glutamate | cytosol | 5.1.1.3 | Annotated_BL225C.CDS.8675 | -
UDP-N-acetylmuramoyl-L-alanine:D-glutamate ligase(ADP-forming) | ATP + D-Glutamate + UDP-N-acetylmuramoyl-L-alanine => H+ + Phosphate + ADP + UDP-N-acetylmuramoyl-L-alanyl-D-glutamate | cytosol | 6.3.2.9 | Annotated_BL225C.CDS.9132 | -
UDP-N-acetylmuramate:L-alanine ligase (ADP-forming) | ATP + L-Alanine + UDP-MurNAc => H+ + Phosphate + ADP + UDP-N-acetylmuramoyl-L-alanine | cytosol | 6.3.2.8 | Annotated_BL225C.CDS.9129 | -

Genes: Annotated_BL225C.CDS.8675, Annotated_BL225C.CDS.9132, Annotated_BL225C.CDS.9129

Subsystem: D-Glutamine and D-glutamate metabolism